Pathway: Cyanoamino acid metabolism - Campylobacter fetus subsp. venerealis cfvi03/293
KEGG pathway cfv00460
Organism: Campylobacter fetus subsp. venerealis cfvi03/293 (Prokaryotes > Bacteria > Campylobacterota > Campylobacter)
The steps and any description are KEGG's general ones. This genome's genes are matched to them by orthology.
Class: Metabolism > Metabolism of other amino acids

Reactions
* alpha-Aminopropiononitrile => Alanine. alpha-Aminopropiononitrile + 2 H2O <=> Alanine + Ammonia (R03542, EC 3.5.5.1). Catalysed by nitrilase: CFVI03293_0611.
* gamma-Amino-gamma-cyanobutanoate => Glutamate. gamma-Amino-gamma-cyanobutanoate + 2 H2O <=> Glutamate + Ammonia (R01887, EC 3.5.5.1). Catalysed by nitrilase: CFVI03293_0611.
* L-Asparagine => L-Aspartate. L-Asparagine + H2O <=> L-Aspartate + Ammonia (R00485, EC 3.5.1.1). Catalysed by L-asparaginase: ansB (CFVI03293_0982).
* Glycine <=> L-Serine. 5,10-Methylenetetrahydrofolate + Glycine + H2O <=> Tetrahydrofolate + L-Serine (R00945, EC 2.1.2.1). Catalysed by glycine hydroxymethyltransferase: glyA (CFVI03293_1138).
